# Vancomycin resistance - Xanthomonas euvesicatoria pv. vesicatoria
KEGG pathway xcv01502
Organism: Xanthomonas euvesicatoria pv. vesicatoria (Prokaryotes > Bacteria > other Gammaproteobacteria > Xanthomonas)
Genes are placed on KEGG's reference pathway by orthology. The organism may not use every step.
Class: Human Diseases > Drug resistance: antimicrobial

Vancomycin (VCM) is a glycopeptide antibiotic agent that inhibits the synthesis of peptidolgycan in the production of bacterial cell walls. It is active in most Gram-positive bacteria and acts by binding to the D-Ala-D-Ala C-terminus of pentapeptide, thus blocking the addition of subunits to the peptidoglycan backbone. The resistance to VCM was first described among enterococci in the late 1980s in Europe. Subsequently, vancomycin-resistant enteococci (VRE) have been observed in many countries. The genes encoding resistance are carried on plasmids that can tranfer themselves from cell to cell and on tranponsons that can jump from plamids to the chromosome. Up to now, at least six resistance operon types are characterized, namely VanA, VanB, VanC, VanD, VanE and VanG. The VanA and VanB operons are detected on plasmids or in the chromosome, whereas the rest are found in the chromosome. In addition, Streptomyces, which is non-pathogenic, non-glycopeptide-producing actinomycete, also shows high-level resistance to VCM. In Streptomyces, novel genes (vanK and vanJ) are characterized with no counterparts found in the resistance clusters of pathogenic bacteria. The expression of vancomycin resistance pathway is induced by the VanS-VanR two component system, and D-Ala-D-Lac or D-Ala-D-Ser dipsipeptides are formed in place of D-Ala-D-Ala dipeptide. Thus, VCM cannot bind to pentadepsipeptide[D-Lac] or pentadepsipeptide[D-Ser]. The D-Ala-D-Lac variation shows high levels of resistance to VCM, especially in VanA type, wheras the D-Ala-D-Ser variation shows low levels of resistance. The modified pepidoglycan can interact with cross-linking enzymes (PBPs), thus cell wall is successfully formed.

Genes
- XCV3977: D-alanyl-D-alanine dipeptidase precursor [K08641; EC 3.4.13.22]
- ddlA (XCV0246): D-alanine--D-alanine ligase A [K01921; EC 6.3.2.4]
- ddlB (XCV0832): D-alanine--D-alanine ligase B [K01921; EC 6.3.2.4]
- alr (XCV3808): Alanine racemase [K01775; EC 5.1.1.1]
- murF (XCV0827): UDP-N-acetylmuramoyl-tripeptide--D-alanyl-D-alanine ligase [K01929; EC 6.3.2.10]
- mraY (XCV0828): phospho-N-acetylmuramoyl-pentapeptide-transferase [K01000; EC 2.7.8.13]
- murG (XCV0830): UDP-muramoylpentapeptide beta-N-acetylglucosaminyltransferase [K02563; EC 2.4.1.227]
- XCV1265: putative D-alanyl-D-alanine carboxypeptidase [K07260; EC 3.4.17.14]
